Arginine and proline metabolism in an organism or community that the file does not name
Subsystem of 598 (SBRG/Pseudomonas_putida_GEMs), a genome-scale metabolic model of an organism or community that the file does not name. It holds 39 reactions and 57 genes.
The model file names no subsystems; reactions are grouped by the subsystem or pathway that their identifiers have in BiGG, VMH, KEGG or MetaCyc, so a group may be only a fragment of its pathway.

reaction | equation | compartment | EC | gene rule | PMID
ABUTD: Aminobutyraldehyde dehydrogenase | 4-Aminobutanal + H2O + NAD+ => 4-Aminobutanoate + 2 H+ + NADH | cytosol | 1.2.1.19 | PP_5278 or 12633_01107 | -
ABTA: 4 aminobutyrate transaminase | 4-Aminobutanoate + 2-Oxoglutarate => L-Glutamate + Succinic semialdehyde | cytosol | 2.6.1.19 | PP_0214 or 12633_03711 | -
ACGS: N acetylglutamate synthase | Acetyl-CoA + L-Glutamate => N-Acetyl-L-glutamate + CoA + H+ | cytosol | 2.3.1.1 | PP_5185 or 12633_05310 | -
ACGK: acetylglutamate kinase | N-Acetyl-L-glutamate + ATP => N-Acetyl-L-glutamyl 5-phosphate + ADP | cytosol | 2.7.2.8 | PP_5289 | -
AGPR: N acetyl g glutamyl phosphate reductase | N-Acetyl-L-glutamate 5-semialdehyde + NADP+ + Phosphate <=> N-Acetyl-L-glutamyl 5-phosphate + H+ + NADPH | cytosol | 1.2.1.38 | PP_0432 or 12633_03161 | -
ACOTA: acetylornithine transaminase | N2-Acetyl-L-ornithine + 2-Oxoglutarate <=> N-Acetyl-L-glutamate 5-semialdehyde + L-Glutamate | cytosol | 2.6.1.11 | PP_4481 or 31800_03906 or 12633_00407 or 12633_04023 or 12633_04722 | -
GLU5K: glutamate 5 kinase | ATP + L-Glutamate => ADP + L-Glutamate 5-phosphate | cytosol | 2.7.2.11 | 12633_00753 | -
G5SD: glutamate 5 semialdehyde dehydrogenase | L-Glutamate 5-phosphate + H+ + NADPH => L-Glutamate 5-semialdehyde + NADP+ + Phosphate | cytosol | 1.2.1.41 | 12633_04930 | -
G5SADs: L glutamate 5 semialdehyde dehydratase spontaneous | L-Glutamate 5-semialdehyde => 1-Pyrroline-5-carboxylate + H2O + H+ | cytosol | - | PP_s0001 | -
P5CR: pyrroline 5 carboxylate reductase | 1-Pyrroline-5-carboxylate + 2 H+ + NADPH => NADP+ + L-Proline | cytosol | 1.5.1.2 | 12633_03055 or 12633_05215 | -
PRO1x: Proline oxidase  L proline  NAD | NAD+ + L-Proline => 1-Pyrroline-5-carboxylate + 2 H+ + NADH | cytosol | 1.5.1.2, 1.5.99.8 | 12633_05065 | -
P5CD: 1 pyrroline 5 carboxylate dehydrogenase | 1-Pyrroline-5-carboxylate + 2 H2O + NAD+ => L-Glutamate + H+ + NADH | cytosol | 1.5.1.12 | putA [PP_4947] | -
UNK3: 2 keto 4 methylthiobutyrate transamination | 2-keto-4-methylthiobutyrate + L-Glutamate => 2-Oxoglutarate + L-Methionine | cytosol | 2.6.1.5, 2.6.1.57 | PP_3590 or PP_1972 | -
SOTA: Succinylornithine transaminase | 2-Oxoglutarate + N2-Succinyl-L-ornithine => L-Glutamate + N2-Succinyl-L-glutamate 5-semialdehyde | cytosol | 2.6.1.81 | PP_4481 | -
SGSAD: Succinylglutamic semialdehyde dehydrogenase | H2O + NAD+ + N2-Succinyl-L-glutamate 5-semialdehyde => 2 H+ + NADH + N2-Succinyl-L-glutamate | cytosol | 1.2.1.71 | 12633_04020 | -
SGDS: Succinylglutamate desuccinylase | H2O + N2-Succinyl-L-glutamate => L-Glutamate + Succinate | cytosol | 3.5.1.96 | 12633_04017 | -
PROD2: Proline dehydrogenase | FAD + L-Proline => 1-Pyrroline-5-carboxylate + FADH2 + H+ | cytosol | 1.5.99.8 | putA [PP_4947] | -
SSALx: succinate semialdehyde dehydrogenase NAD | H2O + NAD+ + Succinic semialdehyde => 2 H+ + NADH + Succinate | cytosol | 1.2.1.24 | PP_3151 | -
SSALy: succinate semialdehyde dehydrogenase NADP | H2O + NADP+ + Succinic semialdehyde => 2 H+ + NADPH + Succinate | cytosol | 1.2.1.16 | PP_0213 or PP_3151 or 12633_03286 or 12633_05376 | -
ACODA: acetylornithine deacetylase | N2-Acetyl-L-ornithine + H2O => Acetate + Ornithine | cytosol | 3.5.1.16 | PP_1346 or 12633_03096 or 12633_05311 | -
OCBT: ornithine carbamoyltransferase irreversible | Carbamoyl phosphate + Ornithine => L-Citrulline + H+ + Phosphate | cytosol | 2.1.3.3 | PP_1079 and PP_1000 | -
ARGSS: argininosuccinate synthase | L-Aspartate + ATP + L-Citrulline => AMP + N(omega)-(L-Arginino)succinate + H+ + Diphosphate | cytosol | 6.3.4.5 | PP_1088 or 12633_04339 | -
ARGSL: argininosuccinate lyase | N(omega)-(L-Arginino)succinate <=> L-Arginine + Fumarate | cytosol | 4.3.2.1 | PP_0184 or 12633_00184 | -
ARGDC: arginine decarboxylase | L-Arginine + H+ => Agmatine + CO2 | cytosol | 4.1.1.19 | 12633_03740 or 12633_00648 | -
AGMT: agmatinase | Agmatine + H2O => Putrescine + Urea | cytosol | 3.5.3.11 | 12633_01734 | -
SPMS: Spermidine synthase | S-Adenosylmethioninamine + Putrescine => 5-Methylthioadenosine + H+ + Spermidine | cytosol | 2.5.1.16 | 12633_01426 | -
ARUH: L Arginine pyruvate transaminase | L-Arginine + Pyruvate <=> 2-Oxoarginine + L-Alanine | cytosol | 2.6.1.84 | 12633_03253 | -
OARGDC: Oxoarginine decarboxylase | 2-Oxoarginine + H+ => CO2 + 4-Guanidinobutanal | cytosol | 4.1.1.75 | PP_1394 or PP_3723 | -
GDBTALDH: 4 Guanidinobutanoate | 4-Guanidinobutanal + H2O + NAD+ => 4 Guanidinobutanoate + 2 H+ + NADH | cytosol | 1.2.1.54 | PP_5278 | -
GUDBUTNAH: 4 guanidinobutanoate amidinohydrolase | 4 Guanidinobutanoate + H2O => 4-Aminobutanoate + Urea | cytosol | 3.5.3.7 | PP_4523 | -
AST: Arginine succinyltransferase | L-Arginine + Succinyl-CoA => CoA + H+ + N2-Succinyl-L-arginine | cytosol | 2.3.1.109 | 12633_04022 | -
SADH: Succinylarginine dihydrolase | 2 H2O + 2 H+ + N2-Succinyl-L-arginine => CO2 + 2 Ammonium + N2-Succinyl-L-ornithine | cytosol | 2.6.1.69 | PP_4477 | -
ARGDI: Arginine deiminase | L-Arginine + H2O => L-Citrulline + Ammonium | cytosol | 3.5.3.6 | 12633_01023 or 12633_03262 | -
OCBT2i: ornithine carbamoyltransferase catabolic | L-Citrulline + H+ + Phosphate => Carbamoyl phosphate + Ornithine | cytosol | 2.1.3.3 | PP_1000 | -
ORNCD: ornithine cyclodeaminase | Ornithine => Ammonium + L-Proline | cytosol | 4.3.1.12 | PP_3190 | -
ORNDC: Ornithine Decarboxylase | H+ + Ornithine => CO2 + Putrescine | cytosol | 4.1.1.17 | PP_0864 | -
AMPTASEPG: aminopeptidase pro gly | H2O + L-Prolinylglycine => Glycine + L-Proline | cytosol | 3.4.11.2 | PP_0980 or PP_2017 | -
CBPS: carbamoyl phosphate synthase glutamine hydrolysing | 2 ATP + L-Glutamine + H2O + Bicarbonate => 2 ADP + Carbamoyl phosphate + L-Glutamate + 2 H+ + Phosphate | cytosol | 6.3.5.5 | 12633_04759 or 12633_04758 | -
MTRI: 5 methylthioribose 1 phosphate isomerase | 5-Methylthio-5-deoxy-D-ribose 1-phosphate <=> 5-Methylthio-5-deoxy-D-ribulose 1-phosphate | cytosol | 5.3.1.23 | PP_1766 | -

Genes: PP_0214, 12633_03711, PP_5278, 12633_01107, PP_5289, PP_5185, 12633_05310, PP_1346, 12633_03096, 12633_05311, PP_4481, 31800_03906, 12633_00407, 12633_04023, 12633_04722, 12633_01734, PP_0432, 12633_03161, PP_0980, PP_2017, 12633_03740, 12633_00648, PP_0184, 12633_00184, PP_1088, 12633_04339, 12633_03253, 12633_04022, 12633_04759, 12633_04758, PP_s0001, 12633_04930, 12633_00753, PP_4523, PP_1766, PP_1394, PP_3723, PP_1000, PP_1079, PP_3190, PP_0864, 12633_03055, 12633_05215, PP_4477, 12633_04017, 12633_04020, PP_3151, PP_0213, 12633_03286, 12633_05376, PP_3590, PP_1972, 12633_01023, 12633_03262, 12633_01426, 12633_05065, putA